One subsystem of blankName (saracardoso/Metabolic_Models), a genome-scale metabolic model of Homo sapiens: 230 reactions and 97 genes (part 2 of 2).

117. MAR01693, EC 1.14.13.15
   3alpha,7alpha-dihydroxy-5beta-cholestan-26-al + NADPH + O2 -> 3alpha,7alpha-dihydroxy-5beta-cholestanate + H2O + NADP+  (mitochondria)
   Genes: CYP27A1
   Evidence: PMID 1708392, 9660774 Closed in the default model.

118. RE1807M, EC 1.14.13.67
   3alpha,7alpha-dihydroxy-5beta-cholestan-26-al + H2O + NADP+ -> 3alpha,7alpha-dihydroxy-5beta-cholestanate + 2 H+ + NADPH  (mitochondria)
   Genes: CYP27A1
   Evidence: PMID 9660774 Closed in the default model.

119. 5-Beta-Cytochrome P450, Family 27, Subfamily A, Polypeptide 1, EC 1.14.13.15
   5beta-cholestane-3alpha,7alpha,26-triol + H+ + NADPH + O2 -> 3alpha,7alpha-dihydroxy-5beta-cholestan-26-al + 2 H2O + NADP+  (mitochondria)
   Genes: CYP27A1 Closed in the default model.

120. RE1804M, EC 1.5.3.11
   5beta-cholestane-3alpha,7alpha,26-triol + NAD+ -> 3alpha,7alpha-dihydroxy-5beta-cholestan-26-al + H+ + NADH  (mitochondria)
   Genes: CYP27A1
   Evidence: PMID 9660774 Closed in the default model.

121. MAR01687, EC 1.14.15.15
   5beta-cholestane-3alpha,7alpha-diol + H+ + NADPH + O2 -> 5beta-cholestane-3alpha,7alpha,27-triol + H2O + NADP+  (mitochondria)
   Genes: CYP27A1
   Evidence: PMID 11454857 Closed in the default model.

122. MAR01689, EC 1.14.15.15
   5beta-cholestane-3alpha,7alpha,27-triol + NAD+ -> 3alpha,7alpha-dihydroxy-5beta-cholestan-27-al + H+ + NADH  (mitochondria)
   Genes: CYP27A1
   Evidence: PMID 9660774 Closed in the default model.

123. MAR01691, EC 1.14.13.15
   3alpha,7alpha-dihydroxy-5beta-cholestan-27-al + H2O + NADP+ -> 3alpha,7alpha-dihydroxy-5beta-cholestanate + 2 H+ + NADPH  (mitochondria)
   Genes: CYP27A1
   Evidence: PMID 9660774 Closed in the default model.

124. MAR01699, EC 6.2.1.28, 6.2.1.7
   3alpha,7alpha-dihydroxy-5beta-cholestanate + ATP + CoA -> 25(R)DHCA-CoA + AMP + PPi  (endoplasmic reticulum)
   Genes: SLC27A5 or SLC27A2
   Evidence: PMID 10198260, 12543708, 3183523 Closed in the default model.

125. MAR01700, EC 6.2.1.28, 6.2.1.7
   3alpha,7alpha-dihydroxy-5beta-cholestanate + ATP + CoA -> 25(R)DHCA-CoA + AMP + PPi  (peroxisome)
   Genes: SLC27A5 or SLC27A2
   Evidence: PMID 10198260, 12543708, 3183523

126. MAR01703, EC 5.1.99.4
   25(R)DHCA-CoA -> 25(S)DHCA-CoA  (peroxisome)
   Genes: AMACR
   Evidence: PMID 7649182, 11060344, 10655068 Closed in the default model.

127. MAR01704, EC 1.17.99.3
   25(S)DHCA-CoA + O2 -> 3alpha,7alpha-dihydroxy-5beta-cholest-24-enoyl-CoA + H2O2  (peroxisome)
   Genes: ACOX2
   Evidence: PMID 8943006, 8387517 Closed in the default model.

128. MAR01706, EC 4.2.1.107
   3alpha,7alpha-dihydroxy-5beta-cholest-24-enoyl-CoA + H2O -> (24R,25R)3alpha,7alpha,24-trihydroxy-5beta-cholestanoyl-CoA  (peroxisome)
   Genes: ACAA1 and EHHADH and HSD17B4
   Evidence: PMID 8902629

129. MAR01708, EC 4.2.1.107
   (24R,25R)3alpha,7alpha,24-trihydroxy-5beta-cholestanoyl-CoA + NAD+ -> 3alpha,7alpha-dihydroxy-24-oxo-5beta-cholestanoyl coa + H+ + NADH  (peroxisome)
   Genes: ACAA1 and EHHADH and HSD17B4
   Evidence: PMID 8902629

130. MAR01710, EC 2.3.1.176, 2.3.1.154
   3alpha,7alpha-dihydroxy-24-oxo-5beta-cholestanoyl coa + CoA -> chenodeoxycholoyl-CoA + propanoyl-CoA  (peroxisome)
   Genes: ACAA1 or SCP2 or MYO5B
   Evidence: PMID 1703300, 10706581

131. MAR01720, EC 2.3.1.65
   chenodeoxycholoyl-CoA + taurine -> CoA + taurochenodeoxycholate  (peroxisome)
   Genes: BAAT
   Evidence: PMID 12810727, 6884990 Closed in the default model.

132. Bile Acid Coenzyme A: Amino Acid N-Acyltransferase, EC 2.3.1.65
   chenodeoxycholoyl-CoA + glycine -> CoA + glycochenodeoxycholate  (peroxisome)
   Genes: BAAT Closed in the default model.

133. Hydroxysteroid (17-Beta) Dehydrogenase 4
   (24R,25R)3alpha,7alpha,24-trihydroxy-5beta-cholestanoyl-CoA + 2 H+ + 2 NADPH + O2 -> 3alpha,7alpha-dihydroxy-5beta-cholest-24-enoyl-CoA + 3 H2O + 2 NADP+  (peroxisome)
   Genes: HSD17B4 Closed in the default model.

134. Acyl-Coenzyme A Oxidase 2, Branched Chain, EC 1.3.3.6
   3alpha,7alpha-dihydroxy-5beta-cholest-24-enoyl-CoA + FADH2 + 0.5 O2 -> (24R,25R)3alpha,7alpha,24-trihydroxy-5beta-cholestanoyl-CoA + FAD  (peroxisome)
   Genes: ACOX2
   Evidence: PMID 11181649 Closed in the default model.

135. Peroxisomal Thiolase 2, EC 2.7.7.4
   7 3alpha,7alpha-dihydroxy-5beta-cholest-24-enoyl-CoA + 3 CO2 + 8 CoA + 2 H2O -> 8 propanoyl-CoA + 7 Chenodeoxyglycocholoyl Coenzyme A  (peroxisome)
   Genes: SCP2
   Evidence: PMID 1703300

136. Bile Acid Coenzyme A: Amino Acid N-Acyltransferase, EC 2.3.1.65
   glycine + Chenodeoxyglycocholoyl Coenzyme A -> CoA + glycochenodeoxycholate  (peroxisome)
   Genes: BAAT

137. Alpha-Methylacyl Coenzyme A Racemase (Reductase), EC 5.1.99.4
   25(R)DHCA-CoA + 0.5 O2 -> 3alpha,7alpha-dihydroxy-5beta-cholest-24-enoyl-CoA + H2O  (peroxisome)
   Genes: AMACR

138. Propionyl Coenzyme A C2-Trimethyltridecanoyltransferase, EC 2.3.1.154
   25(R)DHCA-CoA + CoA + O2 -> chenodeoxycholoyl-CoA + H2O + propanoyl-CoA  (peroxisome)
   Genes: SCP2
   Evidence: PMID 10706581

139. MAR01727, EC 6.2.1.7
   AMP + chenodeoxycholoyl-CoA + PPi -> ATP + chenodiol + CoA  (endoplasmic reticulum)
   Genes: SLC27A5 or SLC27A2
   Evidence: PMID 10749848, 10884298, 15026425, 438652, 6173037 Closed in the default model.

140. MAR01735, EC 1.14.13.98
   cholesterol + H+ + NADPH + O2 -> 24-hydroxycholesterol + H2O + NADP+  (cytosol)
   Genes: CYP46A1
   Evidence: PMID 14640697, 10377398

141. MAR01737, EC 1.14.13.99
   24-hydroxycholesterol + H+ + NADPH + O2 -> cholest-5-ene-3beta,7alpha,24(S)-triol + H2O + NADP+  (cytosol)
   Genes: CYP39A1
   Evidence: PMID 10748047 Closed in the default model.

142. MAR01738, EC 1.1.1.181
   cholest-5-ene-3beta,7alpha,24(S)-triol + NAD+ -> 4-cholesten-7alpha,24(S)-diol-3-one + H+ + NADH  (cytosol)
   Genes: HSD3B7
   Evidence: PMID 12679481, 11067870 Closed in the default model.

143. MAR01739, EC 1.14.13.95
   4-cholesten-7alpha,24(S)-diol-3-one + H+ + NADPH + O2 -> 4-cholesten-7alpha,12alpha,24(S)-triol-3-one + H2O + NADP+  (cytosol)
   Genes: CYP8B1
   Evidence: PMID 10051404 Closed in the default model.

144. MAR01740, EC 1.3.1.3
   4-cholesten-7alpha,12alpha,24(S)-triol-3-one + H+ + NADPH -> 5beta-cholestan-7alpha,12alpha,24(S)-triol-3-one + NADP+  (cytosol)
   Genes: AKR1D1
   Evidence: PMID 7508385 Closed in the default model.

145. MAR01742, EC 1.1.1.50
   5beta-cholestan-7alpha,12alpha,24(S)-triol-3-one + H+ + NADPH -> 5beta-cholestan-3alpha,7alpha,12alpha,24(S)-tetrol + NADP+  (cytosol)
   Genes: AKR1C4
   Evidence: PMID 11158055 Closed in the default model.

146. MAR01741, EC 1.3.1.3
   4-cholesten-7alpha,24(S)-diol-3-one + H+ + NADPH -> 5beta-cholestan-7alpha,24(S)-diol-3-one + NADP+  (cytosol)
   Genes: AKR1D1
   Evidence: PMID 7508385 Closed in the default model.

147. MAR01743, EC 1.1.1.50
   5beta-cholestan-7alpha,24(S)-diol-3-one + H+ + NADPH -> 5beta-cholestan-3alpha,7alpha,24(S)-triol + NADP+  (cytosol)
   Genes: AKR1C4
   Evidence: PMID 11158055 Closed in the default model.

148. MAR01746, EC 1.14.13.15
   5beta-cholestan-3alpha,7alpha,12alpha,24(S)-tetrol + H+ + NADPH + O2 -> 5beta-cholestan-3alpha,7alpha,12alpha,24(S),27-pentol + H2O + NADP+  (mitochondria)
   Genes: CYP27A1
   Evidence: PMID 1708392, 2019602, 9660774 Closed in the default model.

149. MAR01748, EC 1.14.13.15
   5beta-cholestan-3alpha,7alpha,12alpha,24(S),27-pentol + H+ + NADPH + O2 -> 3alpha,7alpha,12alpha,24(S)-tetrahydroxy-5beta-cholestan-27-al + 2 H2O + NADP+  (mitochondria)
   Genes: CYP27A1
   Evidence: PMID 1708392, 9660774 Closed in the default model.

150. MAR01750, EC 1.14.13.15
   3alpha,7alpha,12alpha,24(S)-tetrahydroxy-5beta-cholestan-27-al + NADPH + O2 -> H2O + NADP+ + tetraHCA  (mitochondria)
   Genes: CYP27A1
   Evidence: PMID 1708392, 9660774 Closed in the default model.

151. MAR01747, EC 1.14.13.15
   5beta-cholestan-3alpha,7alpha,24(S)-triol + H+ + NADPH + O2 -> 5beta-cholestan-3alpha,7alpha,24(S),27-tetrol + H2O + NADP+  (mitochondria)
   Genes: CYP27A1
   Evidence: PMID 1708392, 2019602, 9660774 Closed in the default model.

152. MAR01749, EC 1.14.13.15
   5beta-cholestan-3alpha,7alpha,24(S),27-tetrol + H+ + NADPH + O2 -> 3alpha,7alpha,24(S)-trihydroxy-5beta-cholestan-27-al + 2 H2O + NADP+  (mitochondria)
   Genes: CYP27A1
   Evidence: PMID 1708392, 9660774 Closed in the default model.

153. MAR01751, EC 1.14.13.15
   3alpha,7alpha,24(S)-trihydroxy-5beta-cholestan-27-al + NADPH + O2 -> 3,7,24THCA + H2O + NADP+  (mitochondria)
   Genes: CYP27A1
   Evidence: PMID 1708392, 9660774 Closed in the default model.

154. MAR01754, EC 6.2.1.7
   ATP + CoA + tetraHCA -> 25(R)TetraHCA-CoA + AMP + PPi  (cytosol)
   Genes: SLC27A5 or SLC27A2
   Evidence: PMID 10479480, 10749848, 11980911 Closed in the default model.

155. MAR01756, EC 6.2.1.7
   3,7,24THCA + ATP + CoA -> 3,7,24THCA-CoA + AMP + PPi  (cytosol)
   Genes: SLC27A5 or SLC27A2
   Evidence: PMID 10479480, 10749848, 11980911 Closed in the default model.

156. MAR01760, EC 5.1.99.4
   25(R)TetraHCA-CoA -> (24R,25R)3alpha,7alpha,12alpha,24-tetrahydroxy-5beta-cholestanoyl-CoA  (peroxisome)
   Genes: AMACR
   Evidence: PMID 7649182, 11060344, 10655068 Closed in the default model.

157. MAR01761, EC 5.1.99.4
   3,7,24THCA-CoA -> (24R,25R)3alpha,7alpha,24-trihydroxy-5beta-cholestanoyl-CoA  (peroxisome)
   Genes: AMACR
   Evidence: PMID 7649182, 11060344, 10655068 Closed in the default model.

158. MAR01762, EC 1.14.13.15
   cholesterol + H+ + NADPH + O2 -> 27-hydroxycholesterol + H2O + NADP+  (mitochondria)
   Genes: CYP27A1
   Evidence: PMID 1708392 Closed in the default model.

159. MAR01765, EC 1.14.13.100
   27-hydroxycholesterol + H+ + NADPH + O2 -> cholest-5-ene-3beta,7alpha,27-triol + H2O + NADP+  (cytosol)
   Genes: CYP7B1
   Evidence: PMID 10588945 Closed in the default model.

160. MAR01766, EC 1.1.1.181
   cholest-5-ene-3beta,7alpha,27-triol + NAD+ -> 4-cholesten-7alpha,27-diol-3-one + H+ + NADH  (cytosol)
   Genes: HSD3B7
   Evidence: PMID 12679481, 11067870 Closed in the default model.

161. MAR01767, EC 1.14.13.95
   4-cholesten-7alpha,27-diol-3-one + H+ + NADPH + O2 -> 4-cholesten-7alpha,12alpha,27-triol-3-one + H2O + NADP+  (cytosol)
   Genes: CYP8B1
   Evidence: PMID 10051404 Closed in the default model.

162. MAR01768, EC 1.3.1.3
   4-cholesten-7alpha,12alpha,27-triol-3-one + H+ + NADPH -> 5beta-cholestan-7alpha,12alpha,27-triol-3-one + NADP+  (cytosol)
   Genes: AKR1D1
   Evidence: PMID 7508385 Closed in the default model.

163. MAR01770, EC 1.1.1.50
   5beta-cholestan-7alpha,12alpha,27-triol-3-one + H+ + NADPH -> 5beta-cholestane-3alpha,7alpha,12alpha,26-tetrol + NADP+  (cytosol)
   Genes: AKR1C4
   Evidence: PMID 11158055 Closed in the default model.

164. MAR01769, EC 1.3.1.3
   4-cholesten-7alpha,27-diol-3-one + H+ + NADPH -> 5beta-cholestan-7alpha,27-diol-3-one + NADP+  (cytosol)
   Genes: AKR1D1
   Evidence: PMID 7508385 Closed in the default model.

165. MAR01771, EC 1.1.1.50
   5beta-cholestan-7alpha,27-diol-3-one + H+ + NADPH -> 5beta-cholestane-3alpha,7alpha,26-triol + NADP+  (cytosol)
   Genes: AKR1C4
   Evidence: PMID 11158055 Closed in the default model.

166. MAR01776, EC 1.14.99.38
   cholesterol + H+ + NADPH + O2 -> 25-hydroxycholesterol + H2O + NADP+  (endoplasmic reticulum)
   Genes: CH25H
   Evidence: PMID 9852097

167. MAR01777, EC 1.14.13.100
   25-hydroxycholesterol + H+ + NADPH + O2 -> cholest-5-ene-3beta,7alpha,25-triol + H2O + NADP+  (endoplasmic reticulum)
   Genes: CYP7B1
   Evidence: PMID 10588945 Closed in the default model.

168. Cholest-5-Ene-3Beta, 7Alpha-Diol:NAD+ 3-Oxidoreductase Bile Acid Biosynthesis, EC 1.1.1.181
   25-hydroxycholesterol + NADP+ -> 7alpha-hydroxycholest-4-en-3-one + H+ + NADPH  (endoplasmic reticulum)
   Genes: HSD3B7
   Evidence: PMID 12679481 Closed in the default model.

169. MAR01781, EC 1.14.99.38
   cholesterol + H+ + NADPH + O2 -> 20-hydroxycholesterol + H2O + NADP+  (endoplasmic reticulum)
   Genes: CH25H
   Evidence: PMID 9852097

170. MAR01783, EC 1.1.1.145, 5.3.3.1
   20-hydroxycholesterol + NAD+ -> 7alpha-hydroxycholest-4-en-3-one + H+ + NADH  (endoplasmic reticulum)
   Genes: HSD3B1 or HSD3B2
   Evidence: PMID 11067870, 11454857, 10599696, 1401999

171. MAR01784, EC 1.14.99.38
   cholesterol + H+ + NADPH + O2 -> 26-hydroxycholesterol + H2O + NADP+  (mitochondria)
   Genes: CH25H
   Evidence: PMID 9852097

172. RE2814M, EC 3.5.1.14
   26-hydroxycholesterol + NAD+ <-> H+ + NADH + 7alpha-hydroxycholest-4-en-3-one  (mitochondria)

173. Steroid Delta-Isomerase, EC 5.3.3.1
   NAD+ + 20-hydroxycholesterol <-> H+ + NADH + 7alpha-hydroxycholest-4-en-3-one  (mitochondria)
   Genes: HSD3B1 or HSD3B2
   Evidence: PMID 10599696, 11067870, 11454857, 1401999

174. MAR01785, EC 1.14.99.38
   cholesterol + H+ + NADPH + O2 -> 26-hydroxycholesterol + H2O + NADP+  (endoplasmic reticulum)
   Genes: CH25H
   Evidence: PMID 9852097

175. MAR01787
   26-hydroxycholesterol + NAD+ -> 7alpha-hydroxycholest-4-en-3-one + H+ + NADH  (endoplasmic reticulum) Closed in the default model.

176. Oxysterol 7Alpha-Hydroxylase
   26-hydroxycholesterol + H+ + NADPH + O2 -> H2O + NADP+ + cholest-5-ene-3beta,7alpha,27-triol  (endoplasmic reticulum)
   Genes: CYP7B1 Closed in the default model.

177. MAR01786, EC 1.14.99.38
   cholesterol + H+ + NADPH + O2 -> 26-hydroxycholesterol + H2O + NADP+  (cytosol)
   Genes: CH25H
   Evidence: PMID 9852097

178. MAR01797, EC 1.14.13.-
   26-hydroxycholesterol + H+ + NADPH + O2 -> cholest-5-ene-3beta,7alpha,27-triol + H2O + NADP+  (cytosol)
   Genes: CYP2E1 or CYP27A1
   Evidence: PMID 11181760, 11067870, 11454857 Closed in the default model.

179. MAR01802, EC 1.14.13.-
   5beta-cholestan-3alpha,7alpha,12alpha-triol + H+ + NADPH + O2 -> 5beta-cholestane-3alpha,7alpha,12alpha,27-tetraol + H2O + NADP+  (mitochondria)
   Genes: CYP2E1 or CYP27A1
   Evidence: PMID 9660774, 9660774, 9210654 Closed in the default model.

180. MAR01810, EC 1.14.13.67
   5beta-cholestan-3alpha,7alpha,12alpha-triol + H+ + NADPH + O2 -> 5beta-cholestane-3alpha,7alpha,12alpha,25-tetrol + H2O + NADP+  (endoplasmic reticulum)
   Genes: CYP3A4
   Evidence: PMID 11454857, 9931427, 10706592

181. MAR01811, EC 1.14.13.15
   5beta-cholestane-3alpha,7alpha,12alpha,25-tetrol + H+ + NADPH + O2 -> 5beta-cholestane-3alpha,7alpha,12alpha,24s,25-pentol + H2O + NADP+  (endoplasmic reticulum)
   Genes: CYP27A1
   Evidence: PMID 11454857

182. MAR01813, EC 1.1.1.-
   3alpha,7alpha,12alpha,25-tetrahydroxy-5beta-cholestane-24-one + H+ + NADPH <-> 5beta-cholestane-3alpha,7alpha,12alpha,24s,25-pentol + NADP+  (endoplasmic reticulum)
   Genes: HSD17B14 or HSD3B7 or DHRS2 or HTATIP2 or RDH10 or MDH1B or RDH12 or CBR4 or CTBP1 or RDH13 or BDH2 or HSD11B1L or SDR9C7 or SDR16C5 or HSD11B2 or SDR42E2 or SDR42E1 or WWOX or AKR1C1 or ADH5 or AKR1B10 or HSD17B11 or AKR1C4 or HSD17B8 or AKR1B15 or RDH14
   Evidence: PMID 9931427, 10706592

183. MAR01831, EC 1.14.13.17
   cholate + H2O + NADP+ -> 3alpha,12alpha-dihydroxy-5beta-cholanate + H+ + NADPH + O2  (endoplasmic reticulum)
   Genes: CYP7A1
   Evidence: PMID 12393855, 11344576 Closed in the default model.

184. MAR01833, EC 6.2.1.7
   3alpha,12alpha-dihydroxy-5beta-cholanate + ATP + CoA -> AMP + deoxycholoyl-CoA + PPi  (endoplasmic reticulum)
   Genes: SLC27A5 or SLC27A2
   Evidence: PMID 6639941 Closed in the default model.

185. UDP-Glucuronosyltransferase (UGT) ER (deoxycholic acid), EC 2.4.1.17
   3alpha,12alpha-dihydroxy-5beta-cholanate + UDP-glucuronate -> UDP + Deoxycholic acid-24glucuronide, CDA-24G  (endoplasmic reticulum)
   Genes: UGT2B7 or UGT2A1
   Evidence: PMID 23756265, 21995321 Closed in the default model.

186. UDP-Glucuronosyltransferase (UGT) ER (deoxycholic acid), EC 2.4.1.17
   3alpha,12alpha-dihydroxy-5beta-cholanate + UDP-glucuronate -> UDP + Deoxycholic acid-3glucuronide, CDA-3G  (endoplasmic reticulum)
   Genes: UGT2B7 or UGT2A1
   Evidence: PMID 23756265, 21995321 Closed in the default model.

187. MAR01840, EC 1.14.13.95
   H+ + lithocholate + NADPH + O2 -> 3alpha,12alpha-dihydroxy-5beta-cholanate + H2O + NADP+  (endoplasmic reticulum)
   Genes: CYP8B1
   Evidence: PMID 11980911 Closed in the default model.

188. MAR01842, EC 6.2.1.-, 2.3.1.65
   AMP + H+ + PPi + taurolithocholate -> ATP + lithocholate + taurine  (peroxisome)
   Genes: BAAT
   Evidence: PMID 11980911, 11980911 Closed in the default model.

189. MAR01846, EC 2.8.2.14
   glycolithocholate + PAPS -> H+ + PAP + sulfoglycolithocholate  (cytosol)
   Genes: SULT2A1

190. MAR03908, EC 1.13.11.20
   cysteine + O2 -> 3-sulfinoalanine + 2 H+  (cytosol)
   Genes: CDO1
   Evidence: PMID 7524679

191. MAR03910, EC 4.1.1.15, 4.1.1.29
   3-sulfinoalanine + 2 H+ -> CO2 + hypotaurine  (cytosol)
   Genes: GAD1 or GAD2 or CSAD
   Evidence: PMID 1516767, 6128735, 6956856 Closed in the default model.

192. MAR08063
   2 3-sulfinoalanine + 2 H+ + O2 -> 2 L-cysteate  (cytosol) Closed in the default model.

193. MAR08065, EC 4.1.1.15, 4.1.1.29
   H+ + L-cysteate -> CO2 + taurine  (cytosol)
   Genes: GAD1 or GAD2 or CSAD Closed in the default model.

194. MAR04679, EC 1.13.11.19
   cysteamine + O2 -> H+ + hypotaurine  (cytosol)
   Genes: ADO
   Evidence: PMID 17153586, 17581819, 3657558

195. MAR08064
   2 3-sulfinoalanine + 2 H+ + O2 -> 2 L-cysteate  (mitochondria)

196. Cytochrome P450, Family 46, Subfamily A, Polypeptide 1
   cholesterol + H+ + NADPH + O2 -> H2O + NADP+ + 24-hydroxycholesterol  (endoplasmic reticulum)
   Genes: CYP46A1 Closed in the default model.

197. Oxysterol 7-Alpha-Hydroxylase, EC 1.14.13.15
   H+ + NADPH + O2 + 24-hydroxycholesterol -> H2O + NADP+ + cholest-5-ene-3beta,7alpha,24(S)-triol  (endoplasmic reticulum)
   Genes: CYP39A1 Closed in the default model.

198. 3Alpha-Hydroxysteroid 3-Dehydrogenase (Si-Specific), EC 1.1.1.50
   5beta-cholestane-3alpha,7alpha-diol + 2 NADP+ -> 2 H+ + 2 NADPH + 7alpha-hydroxycholest-4-en-3-one  (mitochondria)
   Evidence: PMID 11454857 Closed in the default model.

199. Formation of 7-Ketolithocholate
   H+ + NADPH + O2 + Chenodeoxycholate -> 2 H2O + NADP+ + 7-Ketolithocholate  (cytosol)
   Evidence: PMID 11344576, 6631218 Closed in the default model.

200. Formation of Ursodeoxycholate
   H+ + NADPH + 7-Ketolithocholate -> NADP+ + ursodeoxycholate  (cytosol)
   Evidence: PMID 11344576, 6631218

201. Formation of Ursodeoxycholyl Coa
   ATP + CoA + ursodeoxycholate -> AMP + PPi + Ursodeoxycholyl Coenzyme A  (cytosol)
   Evidence: PMID 11344576, 6631218

202. Ursodeoxycholic acid sulfotransferase, EC 2.8.2.14
   PAPS + ursodeoxycholate -> H+ + PAP + Ursodeoxycholic acid 3-sulfate  (cytosol)
   Genes: SULT2A1
   Evidence: PMID 16949895, 19131563, 25210150

203. MAR10128
   ATP + CoA + ursodeoxycholate -> AMP + PPi + ursodeoxycholoyl-CoA  (cytosol) Closed in the default model.

204. MAR10129
   H2O + ursodeoxycholoyl-CoA -> CoA + H+ + ursodeoxycholate  (cytosol) Closed in the default model.

205. 3-dehydro-chenodehydroxycholic acid formation, EC 1.14.13.97
   H+ + NADPH + O2 + Chenodeoxycholate -> 2 H2O + NADP+ + 3-Dehydrochenodeoxychollyc acid; 7oxo-3alpha-hydroxy-5beta-cholan-24-oic acid  (cytosol)
   Genes: CYP3A4
   Evidence: PMID 15708356, 17263554 Closed in the default model.

206. UDP-Glucuronosyltransferase (UGT) (cholic acid), EC 2.4.1.17
   cholate + UDP-glucuronate -> UDP + Cholic acid-24glucuronide, CA-24G  (endoplasmic reticulum)
   Genes: UGT2A1
   Evidence: PMID 10529008, 8244999, 21995321, 23756265 Closed in the default model.

207. UDP-Glucuronosyltransferase (UGT) cytosolic (chenodeoxycholic acid), EC 2.4.1.17
   UDP-glucuronate + Chenodeoxycholate -> UDP + Chenodeoxycholic acid-24glucuronide, CDCA-24G  (cytosol)
   Genes: UGT2A3 or UGT2A1 or UGT1A3
   Evidence: PMID 17058234, 23756265, 25210150 Closed in the default model.

208. UDP-Glucuronosyltransferase (UGT) (chenodeoxycholic acid), EC 2.4.1.17
   UDP-glucuronate + Chenodeoxycholate -> UDP + Chenodeoxycholic acid-24glucuronide, CDCA-24G  (endoplasmic reticulum)
   Genes: UGT2A3 or UGT2A1 or UGT1A3
   Evidence: PMID 17058234, 23756265, 25210150 Closed in the default model.

209. UDP-Glucuronosyltransferase (UGT) cytosolic (chenodeoxycholic acid), EC 2.4.1.17
   UDP-glucuronate + Chenodeoxycholate -> UDP + Chenodeoxycholic acid-3glucuronide, CDCA-3G  (cytosol)
   Genes: UGT2A3 or UGT2B7 or UGT2A1
   Evidence: PMID 17058234, 23756265, 25210150, 16749861, 10529008 Closed in the default model.

210. UDP-Glucuronosyltransferase (UGT) ER (chenodeoxycholic acid), EC 2.4.1.17
   UDP-glucuronate + Chenodeoxycholate -> UDP + Chenodeoxycholic acid-3glucuronide, CDCA-3G  (endoplasmic reticulum)
   Genes: UGT2A3 or UGT2B7 or UGT2A1
   Evidence: PMID 17058234, 23756265, 25210150, 16749861, 10529008 Closed in the default model.

211. Chenodeoxycholic acid 6alpha-hydroxylase, EC 1.14.13.97
   H+ + NADPH + O2 + Chenodeoxycholate -> H2O + NADP+ + Hyocholic acid; gamma-Muricholate  (cytosol)
   Genes: CYP3A4
   Evidence: PMID 10216279, 17263554 Closed in the default model.

212. UDP-Glucuronosyltransferase (UGT) cytosolic (hyocholic acid), EC 2.4.1.17
   UDP-glucuronate + Hyocholic acid; gamma-Muricholate -> UDP + Hyocholic acid-24glucuronide, HCA-24G  (cytosol)
   Genes: UGT2A3 or UGT2B7 or UGT2A1
   Evidence: PMID 10529008, 8244999, 21995321, 23756265 Closed in the default model.

213. UDP-Glucuronosyltransferase (UGT) cytosolic (hyocholic acid), EC 2.4.1.17
   UDP-glucuronate + Hyocholic acid; gamma-Muricholate -> UDP + Hyocholic acid-6glucuronide, HCA-6G  (cytosol)
   Genes: UGT2B4 or UGT2B7
   Evidence: PMID 10529008, 8244999, 23756265 Closed in the default model.

214. UDP-Glucuronosyltransferase (UGT) (hyocholic acid), EC 2.4.1.17
   UDP-glucuronate + Hyocholic acid; gamma-Muricholate -> UDP + Hyocholic acid-24glucuronide, HCA-24G  (endoplasmic reticulum)
   Genes: UGT2A3 or UGT2B7 or UGT2A1
   Evidence: PMID 10529008, 8244999, 21995321, 23756265 Closed in the default model.

215. UDP-Glucuronosyltransferase (UGT) ER (hyocholic acid), EC 2.4.1.17
   UDP-glucuronate + Hyocholic acid; gamma-Muricholate -> UDP + Hyocholic acid-6glucuronide, HCA-6G  (endoplasmic reticulum)
   Genes: UGT2B4 or UGT2B7
   Evidence: PMID 10529008, 8244999, 23756265 Closed in the default model.

216. UDP-Glucuronosyltransferase (UGT) (hyodeoxycholic acid), EC 2.4.1.17
   UDP-glucuronate + hyodeoxycholate -> H+ + UDP + Hyodeoxycholic acid-24glucuronide, HDCA-24G  (endoplasmic reticulum)
   Genes: UGT2A3 or UGT2A1 or UGT1A3
   Evidence: PMID 10529008, 8244999, 21995321, 23756265 Closed in the default model.

217. UDP-Glucuronosyltransferase (UGT) ER (hyodeoxycholic acid), EC 2.4.1.17
   UDP-glucuronate + hyodeoxycholate -> H+ + UDP + Hyodeoxycholic acid-6glucuronide, HDCA-6G  (endoplasmic reticulum)
   Genes: UGT2A3 or UGT2B4 or UGT2B7 or UGT2A1
   Evidence: PMID 10529008, 8244999, 23756265 Closed in the default model.

218. UDP-Glucuronosyltransferase (UGT) ER (lithocholic acid), EC 2.4.1.17
   lithocholate + UDP-glucuronate -> UDP + Lithocholic acid-24glucuronide, CDCA-24G  (endoplasmic reticulum)
   Genes: UGT2A3 or UGT2B7 or UGT2A1 or UGT1A3
   Evidence: PMID 17058234, 23756265, 25210150 Closed in the default model.

219. UDP-Glucuronosyltransferase (UGT) ER (lithocholic acid), EC 2.4.1.17
   lithocholate + UDP-glucuronate -> UDP + Lithocholic acid-3glucuronide, CDCA-3G  (endoplasmic reticulum)
   Genes: UGT2A3 or UGT2B7 or UGT2A1
   Evidence: PMID 17058234, 23756265, 25210150, 16749861, 10529008, 21995321 Closed in the default model.

220. Taurodeoxycholic acid sulfotransferase, EC 2.8.2.14
   PAPS + taurodeoxycholate -> H+ + PAP + Taurodeoxycholic acid 3-sulfate  (cytosol)
   Genes: SULT2A1
   Evidence: PMID 16949895, 19131563, 25210150 Closed in the default model.

221. MAR10080
   ATP + CoA + alpha-muricholic acid -> AMP + PPi + alpha-muricholoyl-CoA  (cytosol)
   Evidence: PMID 17404808, 19498215 Closed in the default model.

222. MAR10092
   H2O + alpha-muricholoyl-CoA -> CoA + H+ + alpha-muricholic acid  (cytosol)
   Evidence: PMID 12810727, 6884990 Closed in the default model.

223. MAR10094, EC 6.2.1.7
   ATP + CoA + beta-muricholic acid -> AMP + PPi + beta-muricholoyl-CoA  (cytosol)
   Evidence: PMID 12810727, 6884990 Closed in the default model.

224. MAR10095
   H2O + beta-muricholoyl-CoA -> CoA + H+ + beta-muricholic acid  (cytosol)
   Evidence: PMID 12810727, 6884990 Closed in the default model.

225. MAR10097, EC 6.2.1.7
   ATP + CoA + omega-muricholic acid -> AMP + PPi + omega-muricholoyl-CoA  (cytosol)
   Evidence: PMID 12810727, 6884990 Closed in the default model.

226. MAR10098
   H2O + omega-muricholoyl-CoA -> CoA + H+ + omega-muricholic acid  (cytosol)
   Evidence: PMID 12810727, 6884990 Closed in the default model.

227. MAR10105, EC 6.2.1.7
   ATP + CoA + hyocholic acid -> AMP + PPi + hyocholoyl-CoA  (cytosol)
   Evidence: PMID 12810727, 6884990 Closed in the default model.

228. MAR10106
   H2O + hyocholoyl-CoA -> CoA + H+ + hyocholic acid  (cytosol)
   Evidence: PMID 12810727, 6884990 Closed in the default model.

229. MAR10111, EC 6.2.1.7
   ATP + CoA + dehydrocholic acid -> AMP + PPi + dehydrocholoyl-CoA  (cytosol)
   Evidence: PMID 12810727, 6884990 Closed in the default model.

230. MAR10112
   H2O + dehydrocholoyl-CoA -> CoA + H+ + dehydrocholic acid  (cytosol)
   Evidence: PMID 12810727, 6884990 Closed in the default model.

Subsystem: Bile acid biosynthesis